One subsystem of Lactobacillus sp. UMNPBX3 (Tjmoutinho/Lactobacillus), a genome-scale metabolic model of Lactobacillus sp. UMNPBX3: 3 reactions and 2 genes.
The model file names no subsystems; reactions are grouped by the subsystem or pathway that their identifiers have in BiGG, VMH, KEGG or MetaCyc, so a group may be only a fragment of its pathway.

1. 2-Hydroxy-6-oxo-7-methylocta-2,4-dienoate acylhydrolase, EC 3.7.1.-
   H2O + 2-Hydroxy-6-oxo-7-methylocta-2,4-dienoate <=> H+ + Oxopent-4-enoate + Isobutyrate  (cytosol)
   Genes: 2042044_._3_._peg_._574

2. 2-hydroxymuconic semi-aldehyde (m-xylene), EC 3.7.1.-
   Acetate + H+ + Oxopent-4-enoate <=> H2O + 2-Hydroxy-6-oxo-hept-2,4-dienoate  (cytosol)
   Genes: 2042044_._3_._peg_._574

3. propanal:NAD+ oxidoreductase (CoA-acylating), EC 1.2.1.-, 1.2.1.87
   NAD + CoA + Propanal <=> NADH + H+ + Propionyl-CoA  (cytosol)
   Genes: 2042044_._3_._peg_._555

Subsystem: Xylene degradation